Cardiolipin Biosynthesis CL(18:2(9Z,12Z)/18:2(9Z,12Z)/18:3(6Z,9Z,12Z)/18:3(9Z,12Z,15Z)) (SMP0085262, PW086280)

Organism: Caenorhabditis elegans
Category: Metabolic

Description
Cardiolipin (CL) is an important component of the inner mitochondrial membrane where it constitutes about 20% of the total lipid composition. It is essential for the optimal function of numerous enzymes that are involved in mitochondrial energy metabolism (Wikipedia). Cardiolipin biosynthesis occurs mainly in the mitochondria, but there also exists an alternative synthesis route for CDP-diacylglycerol that takes place in the endoplasmic reticulum. This second route may supplement this pathway. All membrane-localized enzymes are coloured dark green in the image. First, dihydroxyacetone phosphate (or glycerone phosphate) from glycolysis is used by the cytosolic enzyme glycerol-3-phosphate dehydrogenase [NAD(+)] to synthesize sn-glycerol 3-phosphate. Second, the mitochondrial outer membrane enzyme glycerol-3-phosphate acyltransferase esterifies an acyl-group to the sn-1 position of sn-glycerol 3-phosphate to form 1-acyl-sn-glycerol 3-phosphate (lysophosphatidic acid or LPA). Third, the enzyme 1-acyl-sn-glycerol-3-phosphate acyltransferase converts LPA into phosphatidic acid (PA or 1,2-diacyl-sn-glycerol 3-phosphate) by esterifying an acyl-group to the sn-2 position of the glycerol backbone. PA is then transferred to the inner mitochondrial membrane to continue cardiolipin synthesis. Fourth, magnesium-dependent phosphatidate cytidylyltransferase catalyzes the conversion of PA into CDP-diacylglycerol. Fifth, CDP-diacylglycerol--glycerol-3-phosphate 3-phosphatidyltransferase synthesizes phosphatidylglycerophosphate (PGP). Sixth, phosphatidylglycerophosphatase and protein-tyrosine phosphatase dephosphorylates PGP to form phosphatidylglycerol (PG). Last, cardiolipin synthase catalyzes the synthesis of cardiolipin by transferring a phosphatidyl group from a second CDP-diacylglycerol to PG.

Reactions
1. NADH + Dihydroxyacetone phosphate + Hydrogen Ion => NAD + Glycerol 3-phosphate; catalyst: Glycerol-3-phosphate dehydrogenase [NAD(+)], cytoplasmic (gpdh-2)
2. Linoleoyl-CoA + Glycerol 3-phosphate => Coenzyme A + LPA(18:2(9Z,12Z)/0:0); catalyst: Probable glycerol-3-phosphate acyltransferase, mitochondrial (acl-6)
3. Linoleoyl-CoA + LPA(18:2(9Z,12Z)/0:0) => Coenzyme A + PA(18:2(9Z,12Z)/18:2(9Z,12Z)); catalyst: Putative 1-acyl-sn-glycerol-3-phosphate acyltransferase acl-1 (acl-1)
4. Transport: PA(18:2(9Z,12Z)/18:2(9Z,12Z)) [Mitochondrial Outer Membrane] => PA(18:2(9Z,12Z)/18:2(9Z,12Z)) [Mitochondrial Inner Membrane]
5. Cytidine triphosphate + PA(18:2(9Z,12Z)/18:2(9Z,12Z)) => CDP-DG(18:2(9Z,12Z)/18:2(9Z,12Z)) + Pyrophosphate; catalyst: Phosphatidate cytidylyltransferase (cdgs-1); EC 2.7.7.41
6. CDP-DG(18:2(9Z,12Z)/18:2(9Z,12Z)) + Glycerol 3-phosphate => Cytidine monophosphate + PGP(18:2(9Z,12Z)/18:2(9Z,12Z)); catalyst: CDP-diacylglycerol--glycerol-3-phosphate 3-phosphatidyltransferase (pgs-1); EC 2.7.8.5
7. Water + PGP(18:2(9Z,12Z)/18:2(9Z,12Z)) => Phosphate + PG(18:2(9Z,12Z)/18:2(9Z,12Z)); catalyst: Uncharacterized protein (F13D11.3)
8. CDP-DG(18:3(6Z,9Z,12Z)/18:3(9Z,12Z,15Z)) + PG(18:2(9Z,12Z)/18:2(9Z,12Z)) => Cytidine monophosphate + CL(18:2(9Z,12Z)/18:2(9Z,12Z)/18:3(6Z,9Z,12Z)/18:3(9Z,12Z,15Z)); catalyst: Probable cardiolipin synthase (CMP-forming) (crls-1)

Linked pathways
Glycolysis via Dihydroxyacetone phosphate

Proteins
Probable glycerol-3-phosphate dehydrogenase 2 (gpdh-2, P34517); Probable cardiolipin synthase (CMP-forming) (crls-1, O01916); Uncharacterized protein (F13D11.3, Q19388); CDP-diacylglycerol--glycerol-3-phosphate 3-phosphatidyltransferase (pgs-1, Q9BL79); Phosphatidate cytidylyltransferase (cdgs-1, P53439); Putative 1-acyl-sn-glycerol-3-phosphate acyltransferase acl-1 (acl-1, Q93841); Probable glycerol-3-phosphate acyltransferase, mitochondrial (acl-6, Q22949)

Metabolites
CDP-DG(18:2(9Z,12Z)/18:2(9Z,12Z)); CDP-DG(18:3(6Z,9Z,12Z)/18:3(9Z,12Z,15Z)); CL(18:2(9Z,12Z)/18:2(9Z,12Z)/18:3(6Z,9Z,12Z)/18:3(9Z,12Z,15Z)); Coenzyme A; Cytidine monophosphate; Cytidine triphosphate; Dihydroxyacetone phosphate; Glycerol 3-phosphate; Hydrogen Ion; LPA(18:2(9Z,12Z)/0:0); Linoleoyl-CoA; NAD; NADH; PA(18:2(9Z,12Z)/18:2(9Z,12Z)); PG(18:2(9Z,12Z)/18:2(9Z,12Z)); PGP(18:2(9Z,12Z)/18:2(9Z,12Z)); Phosphate; Pyrophosphate; Water